Bile acid biosynthesis in Homo sapiens (part 2 of 2)
Subsystem of blankName (saracardoso/Metabolic_Models), a genome-scale metabolic model of Homo sapiens. It holds 230 reactions and 97 genes.

116. MAR01682, EC 1.14.13.15
   5beta-cholestane-3alpha,7alpha-diol + H+ + NADPH + O2 -> 5beta-cholestane-3alpha,7alpha,26-triol + H2O + NADP+  (mitochondria)
   Genes: CYP27A1
   Evidence: PMID 1708392, 2019602, 9660774
   MetaNetX MNXR124746 Closed in the default model.

117. MAR01685, EC 1.14.13.15
   5beta-cholestane-3alpha,7alpha,26-triol + NADP+ -> 3alpha,7alpha-dihydroxy-5beta-cholestan-26-al + H+ + NADPH  (mitochondria)
   Genes: CYP27A1
   Evidence: PMID 1708392, 9660774
   MetaNetX MNXR124750 Closed in the default model.

118. MAR01693, EC 1.14.13.15
   3alpha,7alpha-dihydroxy-5beta-cholestan-26-al + NADPH + O2 -> 3alpha,7alpha-dihydroxy-5beta-cholestanate + H2O + NADP+  (mitochondria)
   Genes: CYP27A1
   Evidence: PMID 1708392, 9660774
   KEGG R08760; MetaNetX MNXR105423, MNXR124749 Closed in the default model.

119. RE1807M, EC 1.14.13.67
   3alpha,7alpha-dihydroxy-5beta-cholestan-26-al + H2O + NADP+ -> 3alpha,7alpha-dihydroxy-5beta-cholestanate + 2 H+ + NADPH  (mitochondria)
   Genes: CYP27A1
   Evidence: PMID 9660774
   MetaNetX MNXR103542 Closed in the default model.

120. 5-Beta-Cytochrome P450, Family 27, Subfamily A, Polypeptide 1, EC 1.14.13.15
   5beta-cholestane-3alpha,7alpha,26-triol + H+ + NADPH + O2 -> 3alpha,7alpha-dihydroxy-5beta-cholestan-26-al + 2 H2O + NADP+  (mitochondria)
   Genes: CYP27A1
   MetaNetX MNXR102269 Closed in the default model.

121. RE1804M, EC 1.5.3.11
   5beta-cholestane-3alpha,7alpha,26-triol + NAD+ -> 3alpha,7alpha-dihydroxy-5beta-cholestan-26-al + H+ + NADH  (mitochondria)
   Genes: CYP27A1
   Evidence: PMID 9660774 Closed in the default model.

122. MAR01687, EC 1.14.15.15
   5beta-cholestane-3alpha,7alpha-diol + H+ + NADPH + O2 -> 5beta-cholestane-3alpha,7alpha,27-triol + H2O + NADP+  (mitochondria)
   Genes: CYP27A1
   Evidence: PMID 11454857 Closed in the default model.

123. MAR01689, EC 1.14.15.15
   5beta-cholestane-3alpha,7alpha,27-triol + NAD+ -> 3alpha,7alpha-dihydroxy-5beta-cholestan-27-al + H+ + NADH  (mitochondria)
   Genes: CYP27A1
   Evidence: PMID 9660774 Closed in the default model.

124. MAR01691, EC 1.14.13.15
   3alpha,7alpha-dihydroxy-5beta-cholestan-27-al + H2O + NADP+ -> 3alpha,7alpha-dihydroxy-5beta-cholestanate + 2 H+ + NADPH  (mitochondria)
   Genes: CYP27A1
   Evidence: PMID 9660774
   MetaNetX MNXR103542 Closed in the default model.

125. MAR01699, EC 6.2.1.28, 6.2.1.7
   3alpha,7alpha-dihydroxy-5beta-cholestanate + ATP + CoA -> 25(R)DHCA-CoA + AMP + PPi  (endoplasmic reticulum)
   Genes: SLC27A5 or SLC27A2
   Evidence: PMID 10198260, 12543708, 3183523
   KEGG R08738; MetaNetX MNXR105206, MNXR108935

126. MAR01700, EC 6.2.1.28, 6.2.1.7
   3alpha,7alpha-dihydroxy-5beta-cholestanate + ATP + CoA -> 25(R)DHCA-CoA + AMP + PPi  (peroxisome)
   Genes: SLC27A5 or SLC27A2
   Evidence: PMID 10198260, 12543708, 3183523
   KEGG R08738; MetaNetX MNXR105206, MNXR108935

127. MAR01703, EC 5.1.99.4
   25(R)DHCA-CoA -> 25(S)DHCA-CoA  (peroxisome)
   Genes: AMACR
   Evidence: PMID 7649182, 11060344, 10655068
   KEGG R08739; MetaNetX MNXR124748 Closed in the default model.

128. MAR01704, EC 1.17.99.3
   25(S)DHCA-CoA + O2 -> 3alpha,7alpha-dihydroxy-5beta-cholest-24-enoyl-CoA + H2O2  (peroxisome)
   Genes: ACOX2
   Evidence: PMID 8943006, 8387517
   MetaNetX MNXR124227 Closed in the default model.

129. MAR01706, EC 4.2.1.107
   3alpha,7alpha-dihydroxy-5beta-cholest-24-enoyl-CoA + H2O -> (24R,25R)3alpha,7alpha,24-trihydroxy-5beta-cholestanoyl-CoA  (peroxisome)
   Genes: ACAA1 and EHHADH and HSD17B4
   Evidence: PMID 8902629
   KEGG R04809; MetaNetX MNXR123029

130. MAR01708, EC 4.2.1.107
   (24R,25R)3alpha,7alpha,24-trihydroxy-5beta-cholestanoyl-CoA + NAD+ -> 3alpha,7alpha-dihydroxy-24-oxo-5beta-cholestanoyl coa + H+ + NADH  (peroxisome)
   Genes: ACAA1 and EHHADH and HSD17B4
   Evidence: PMID 8902629
   KEGG R04810; MetaNetX MNXR124228

131. MAR01710, EC 2.3.1.176, 2.3.1.154
   3alpha,7alpha-dihydroxy-24-oxo-5beta-cholestanoyl coa + CoA -> chenodeoxycholoyl-CoA + propanoyl-CoA  (peroxisome)
   Genes: ACAA1 or SCP2 or MYO5B
   Evidence: PMID 1703300, 10706581
   KEGG R04811; MetaNetX MNXR109135

132. MAR01720, EC 2.3.1.65
   chenodeoxycholoyl-CoA + taurine -> CoA + taurochenodeoxycholate  (peroxisome)
   Genes: BAAT
   Evidence: PMID 12810727, 6884990
   KEGG R08745; MetaNetX MNXR96207

133. Bile Acid Coenzyme A: Amino Acid N-Acyltransferase, EC 2.3.1.65
   chenodeoxycholoyl-CoA + glycine -> CoA + glycochenodeoxycholate  (peroxisome)
   Genes: BAAT
   MetaNetX MNXR96205 Closed in the default model.

134. Hydroxysteroid (17-Beta) Dehydrogenase 4
   (24R,25R)3alpha,7alpha,24-trihydroxy-5beta-cholestanoyl-CoA + 2 H+ + 2 NADPH + O2 -> 3alpha,7alpha-dihydroxy-5beta-cholest-24-enoyl-CoA + 3 H2O + 2 NADP+  (peroxisome)
   Genes: HSD17B4
   MetaNetX MNXR100718

135. Acyl-Coenzyme A Oxidase 2, Branched Chain, EC 1.3.3.6
   3alpha,7alpha-dihydroxy-5beta-cholest-24-enoyl-CoA + FADH2 + 0.5 O2 -> (24R,25R)3alpha,7alpha,24-trihydroxy-5beta-cholestanoyl-CoA + FAD  (peroxisome)
   Genes: ACOX2
   Evidence: PMID 11181649
   MetaNetX MNXR95389 Closed in the default model.

136. Peroxisomal Thiolase 2, EC 2.7.7.4
   7 3alpha,7alpha-dihydroxy-5beta-cholest-24-enoyl-CoA + 3 CO2 + 8 CoA + 2 H2O -> 8 propanoyl-CoA + 7 Chenodeoxyglycocholoyl Coenzyme A  (peroxisome)
   Genes: SCP2
   Evidence: PMID 1703300
   MetaNetX MNXR104295

137. Bile Acid Coenzyme A: Amino Acid N-Acyltransferase, EC 2.3.1.65
   glycine + Chenodeoxyglycocholoyl Coenzyme A -> CoA + glycochenodeoxycholate  (peroxisome)
   Genes: BAAT
   MetaNetX MNXR96204

138. Alpha-Methylacyl Coenzyme A Racemase (Reductase), EC 5.1.99.4
   25(R)DHCA-CoA + 0.5 O2 -> 3alpha,7alpha-dihydroxy-5beta-cholest-24-enoyl-CoA + H2O  (peroxisome)
   Genes: AMACR
   MetaNetX MNXR95798

139. Propionyl Coenzyme A C2-Trimethyltridecanoyltransferase, EC 2.3.1.154
   25(R)DHCA-CoA + CoA + O2 -> chenodeoxycholoyl-CoA + H2O + propanoyl-CoA  (peroxisome)
   Genes: SCP2
   Evidence: PMID 10706581
   MetaNetX MNXR103560

140. MAR01727, EC 6.2.1.7
   AMP + chenodeoxycholoyl-CoA + PPi <-> ATP + chenodiol + CoA  (endoplasmic reticulum)
   Genes: SLC27A5 or SLC27A2
   Evidence: PMID 10749848, 10884298, 15026425, 438652, 6173037
   KEGG R08743; MetaNetX MNXR103559, MNXR105363

141. MAR01735, EC 1.14.13.98
   cholesterol + H+ + NADPH + O2 -> 24-hydroxycholesterol + H2O + NADP+  (cytosol)
   Genes: CYP46A1
   Evidence: PMID 14640697, 10377398
   KEGG R07207; MetaNetX MNXR124223

142. MAR01737, EC 1.14.13.99
   24-hydroxycholesterol + H+ + NADPH + O2 -> cholest-5-ene-3beta,7alpha,24(S)-triol + H2O + NADP+  (cytosol)
   Genes: CYP39A1
   Evidence: PMID 10748047
   MetaNetX MNXR124735 Closed in the default model.

143. MAR01738, EC 1.1.1.181
   cholest-5-ene-3beta,7alpha,24(S)-triol + NAD+ -> 4-cholesten-7alpha,24(S)-diol-3-one + H+ + NADH  (cytosol)
   Genes: HSD3B7
   Evidence: PMID 12679481, 11067870
   MetaNetX MNXR124761

144. MAR01739, EC 1.14.13.95
   4-cholesten-7alpha,24(S)-diol-3-one + H+ + NADPH + O2 -> 4-cholesten-7alpha,12alpha,24(S)-triol-3-one + H2O + NADP+  (cytosol)
   Genes: CYP8B1
   Evidence: PMID 10051404
   MetaNetX MNXR124751

145. MAR01740, EC 1.3.1.3
   4-cholesten-7alpha,12alpha,24(S)-triol-3-one + H+ + NADPH -> 5beta-cholestan-7alpha,12alpha,24(S)-triol-3-one + NADP+  (cytosol)
   Genes: AKR1D1
   Evidence: PMID 7508385
   MetaNetX MNXR124230

146. MAR01742, EC 1.1.1.50
   5beta-cholestan-7alpha,12alpha,24(S)-triol-3-one + H+ + NADPH -> 5beta-cholestan-3alpha,7alpha,12alpha,24(S)-tetrol + NADP+  (cytosol)
   Genes: AKR1C4
   Evidence: PMID 11158055
   MetaNetX MNXR124232

147. MAR01741, EC 1.3.1.3
   4-cholesten-7alpha,24(S)-diol-3-one + H+ + NADPH -> 5beta-cholestan-7alpha,24(S)-diol-3-one + NADP+  (cytosol)
   Genes: AKR1D1
   Evidence: PMID 7508385
   MetaNetX MNXR124229

148. MAR01743, EC 1.1.1.50
   5beta-cholestan-7alpha,24(S)-diol-3-one + H+ + NADPH -> 5beta-cholestan-3alpha,7alpha,24(S)-triol + NADP+  (cytosol)
   Genes: AKR1C4
   Evidence: PMID 11158055
   MetaNetX MNXR124231

149. MAR01746, EC 1.14.13.15
   5beta-cholestan-3alpha,7alpha,12alpha,24(S)-tetrol + H+ + NADPH + O2 -> 5beta-cholestan-3alpha,7alpha,12alpha,24(S),27-pentol + H2O + NADP+  (mitochondria)
   Genes: CYP27A1
   Evidence: PMID 1708392, 2019602, 9660774
   MetaNetX MNXR124760

150. MAR01748, EC 1.14.13.15
   5beta-cholestan-3alpha,7alpha,12alpha,24(S),27-pentol + H+ + NADPH + O2 -> 3alpha,7alpha,12alpha,24(S)-tetrahydroxy-5beta-cholestan-27-al + 2 H2O + NADP+  (mitochondria)
   Genes: CYP27A1
   Evidence: PMID 1708392, 9660774
   MetaNetX MNXR124759

151. MAR01750, EC 1.14.13.15
   3alpha,7alpha,12alpha,24(S)-tetrahydroxy-5beta-cholestan-27-al + NADPH + O2 -> H2O + NADP+ + tetraHCA  (mitochondria)
   Genes: CYP27A1
   Evidence: PMID 1708392, 9660774
   MetaNetX MNXR124753

152. MAR01747, EC 1.14.13.15
   5beta-cholestan-3alpha,7alpha,24(S)-triol + H+ + NADPH + O2 -> 5beta-cholestan-3alpha,7alpha,24(S),27-tetrol + H2O + NADP+  (mitochondria)
   Genes: CYP27A1
   Evidence: PMID 1708392, 2019602, 9660774
   MetaNetX MNXR124762

153. MAR01749, EC 1.14.13.15
   5beta-cholestan-3alpha,7alpha,24(S),27-tetrol + H+ + NADPH + O2 -> 3alpha,7alpha,24(S)-trihydroxy-5beta-cholestan-27-al + 2 H2O + NADP+  (mitochondria)
   Genes: CYP27A1
   Evidence: PMID 1708392, 9660774
   MetaNetX MNXR124754

154. MAR01751, EC 1.14.13.15
   3alpha,7alpha,24(S)-trihydroxy-5beta-cholestan-27-al + NADPH + O2 -> 3,7,24THCA + H2O + NADP+  (mitochondria)
   Genes: CYP27A1
   Evidence: PMID 1708392, 9660774
   MetaNetX MNXR124757

155. MAR01754, EC 6.2.1.7
   ATP + CoA + tetraHCA -> 25(R)TetraHCA-CoA + AMP + PPi  (cytosol)
   Genes: SLC27A5 or SLC27A2
   Evidence: PMID 10479480, 10749848, 11980911
   MetaNetX MNXR124755

156. MAR01756, EC 6.2.1.7
   3,7,24THCA + ATP + CoA -> 3,7,24THCA-CoA + AMP + PPi  (cytosol)
   Genes: SLC27A5 or SLC27A2
   Evidence: PMID 10479480, 10749848, 11980911
   MetaNetX MNXR124752

157. MAR01760, EC 5.1.99.4
   25(R)TetraHCA-CoA -> (24R,25R)3alpha,7alpha,12alpha,24-tetrahydroxy-5beta-cholestanoyl-CoA  (peroxisome)
   Genes: AMACR
   Evidence: PMID 7649182, 11060344, 10655068
   MetaNetX MNXR124758

158. MAR01761, EC 5.1.99.4
   3,7,24THCA-CoA -> (24R,25R)3alpha,7alpha,24-trihydroxy-5beta-cholestanoyl-CoA  (peroxisome)
   Genes: AMACR
   Evidence: PMID 7649182, 11060344, 10655068
   MetaNetX MNXR124756

159. MAR01762, EC 1.14.13.15
   cholesterol + H+ + NADPH + O2 -> 27-hydroxycholesterol + H2O + NADP+  (mitochondria)
   Genes: CYP27A1
   Evidence: PMID 1708392
   KEGG R01452; MetaNetX MNXR121070

160. MAR01765, EC 1.14.13.100
   27-hydroxycholesterol + H+ + NADPH + O2 -> cholest-5-ene-3beta,7alpha,27-triol + H2O + NADP+  (cytosol)
   Genes: CYP7B1
   Evidence: PMID 10588945
   KEGG R07372; MetaNetX MNXR124727

161. MAR01766, EC 1.1.1.181
   cholest-5-ene-3beta,7alpha,27-triol + NAD+ -> 4-cholesten-7alpha,27-diol-3-one + H+ + NADH  (cytosol)
   Genes: HSD3B7
   Evidence: PMID 12679481, 11067870
   MetaNetX MNXR124763

162. MAR01767, EC 1.14.13.95
   4-cholesten-7alpha,27-diol-3-one + H+ + NADPH + O2 -> 4-cholesten-7alpha,12alpha,27-triol-3-one + H2O + NADP+  (cytosol)
   Genes: CYP8B1
   Evidence: PMID 10051404
   MetaNetX MNXR124764 Closed in the default model.

163. MAR01768, EC 1.3.1.3
   4-cholesten-7alpha,12alpha,27-triol-3-one + H+ + NADPH -> 5beta-cholestan-7alpha,12alpha,27-triol-3-one + NADP+  (cytosol)
   Genes: AKR1D1
   Evidence: PMID 7508385
   MetaNetX MNXR124234 Closed in the default model.

164. MAR01770, EC 1.1.1.50
   5beta-cholestan-7alpha,12alpha,27-triol-3-one + H+ + NADPH -> 5beta-cholestane-3alpha,7alpha,12alpha,26-tetrol + NADP+  (cytosol)
   Genes: AKR1C4
   Evidence: PMID 11158055
   MetaNetX MNXR124233 Closed in the default model.

165. MAR01769, EC 1.3.1.3
   4-cholesten-7alpha,27-diol-3-one + H+ + NADPH -> 5beta-cholestan-7alpha,27-diol-3-one + NADP+  (cytosol)
   Genes: AKR1D1
   Evidence: PMID 7508385
   MetaNetX MNXR124235

166. MAR01771, EC 1.1.1.50
   5beta-cholestan-7alpha,27-diol-3-one + H+ + NADPH -> 5beta-cholestane-3alpha,7alpha,26-triol + NADP+  (cytosol)
   Genes: AKR1C4
   Evidence: PMID 11158055
   MetaNetX MNXR124236

167. MAR01776, EC 1.14.99.38
   cholesterol + H+ + NADPH + O2 -> 25-hydroxycholesterol + H2O + NADP+  (endoplasmic reticulum)
   Genes: CH25H
   Evidence: PMID 9852097
   Rhea 46133, 46132; MetaNetX MNXR96660 Closed in the default model.

168. MAR01777, EC 1.14.13.100
   25-hydroxycholesterol + H+ + NADPH + O2 -> cholest-5-ene-3beta,7alpha,25-triol + H2O + NADP+  (endoplasmic reticulum)
   Genes: CYP7B1
   Evidence: PMID 10588945
   KEGG R07209; MetaNetX MNXR124732

169. MAR01781, EC 1.14.99.38
   cholesterol + H+ + NADPH + O2 -> 20-hydroxycholesterol + H2O + NADP+  (endoplasmic reticulum)
   Genes: CH25H
   Evidence: PMID 9852097
   MetaNetX MNXR96660 Closed in the default model.

170. MAR01783, EC 1.1.1.145, 5.3.3.1
   20-hydroxycholesterol + NAD+ -> 7alpha-hydroxycholest-4-en-3-one + H+ + NADH  (endoplasmic reticulum)
   Genes: HSD3B1 or HSD3B2
   Evidence: PMID 11067870, 11454857, 10599696, 1401999
   MetaNetX MNXR100731 Closed in the default model.

171. MAR01784, EC 1.14.99.38
   cholesterol + H+ + NADPH + O2 -> 26-hydroxycholesterol + H2O + NADP+  (mitochondria)
   Genes: CH25H
   Evidence: PMID 9852097
   Rhea 43837, 43836; KEGG R08505; MetaNetX MNXR96660

172. RE2814M, EC 3.5.1.14
   26-hydroxycholesterol + NAD+ -> H+ + NADH + 7alpha-hydroxycholest-4-en-3-one  (mitochondria)
   MetaNetX MNXR103726 Closed in the default model.

173. MAR01785, EC 1.14.99.38
   cholesterol + H+ + NADPH + O2 -> 26-hydroxycholesterol + H2O + NADP+  (endoplasmic reticulum)
   Genes: CH25H
   Evidence: PMID 9852097
   Rhea 43837, 43836; KEGG R08505; MetaNetX MNXR96660 Closed in the default model.

174. MAR01787
   26-hydroxycholesterol + NAD+ -> 7alpha-hydroxycholest-4-en-3-one + H+ + NADH  (endoplasmic reticulum)
   MetaNetX MNXR103726 Closed in the default model.

175. Oxysterol 7Alpha-Hydroxylase
   26-hydroxycholesterol + H+ + NADPH + O2 -> H2O + NADP+ + cholest-5-ene-3beta,7alpha,27-triol  (endoplasmic reticulum)
   Genes: CYP7B1
   MetaNetX MNXR102296

176. MAR01786, EC 1.14.99.38
   cholesterol + H+ + NADPH + O2 -> 26-hydroxycholesterol + H2O + NADP+  (cytosol)
   Genes: CH25H
   Evidence: PMID 9852097
   Rhea 43837, 43836; KEGG R08505; MetaNetX MNXR96660 Closed in the default model.

177. MAR01797, EC 1.14.13.-
   26-hydroxycholesterol + H+ + NADPH + O2 -> cholest-5-ene-3beta,7alpha,27-triol + H2O + NADP+  (cytosol)
   Genes: CYP2E1 or CYP27A1
   Evidence: PMID 11181760, 11067870, 11454857
   KEGG R07372; MetaNetX MNXR102296 Closed in the default model.

178. MAR01810, EC 1.14.13.67
   5beta-cholestan-3alpha,7alpha,12alpha-triol + H+ + NADPH + O2 -> 5beta-cholestane-3alpha,7alpha,12alpha,25-tetrol + H2O + NADP+  (endoplasmic reticulum)
   Genes: CYP3A4
   Evidence: PMID 11454857, 9931427, 10706592
   MetaNetX MNXR103541

179. MAR01811, EC 1.14.13.15
   5beta-cholestane-3alpha,7alpha,12alpha,25-tetrol + H+ + NADPH + O2 -> 5beta-cholestane-3alpha,7alpha,12alpha,24s,25-pentol + H2O + NADP+  (endoplasmic reticulum)
   Genes: CYP27A1
   Evidence: PMID 11454857
   MetaNetX MNXR103543

180. MAR01813, EC 1.1.1.-
   3alpha,7alpha,12alpha,25-tetrahydroxy-5beta-cholestane-24-one + H+ + NADPH <-> 5beta-cholestane-3alpha,7alpha,12alpha,24s,25-pentol + NADP+  (endoplasmic reticulum)
   Genes: HSD17B14 or HSD3B7 or DHRS2 or HTATIP2 or RDH10 or MDH1B or RDH12 or CBR4 or CTBP1 or RDH13 or BDH2 or HSD11B1L or SDR9C7 or SDR16C5 or HSD11B2 or SDR42E2 or SDR42E1 or WWOX or AKR1C1 or ADH5 or AKR1B10 or HSD17B11 or AKR1C4 or HSD17B8 or AKR1B15 or RDH14
   Evidence: PMID 9931427, 10706592
   MetaNetX MNXR103706

181. MAR01831, EC 1.14.13.17
   cholate + H2O + NADP+ -> 3alpha,12alpha-dihydroxy-5beta-cholanate + H+ + NADPH + O2  (endoplasmic reticulum)
   Genes: CYP7A1
   Evidence: PMID 12393855, 11344576

182. MAR01833, EC 6.2.1.7
   3alpha,12alpha-dihydroxy-5beta-cholanate + ATP + CoA <-> AMP + deoxycholoyl-CoA + PPi  (endoplasmic reticulum)
   Genes: SLC27A5 or SLC27A2
   Evidence: PMID 6639941
   MetaNetX MNXR103707

183. UDP-Glucuronosyltransferase (UGT) ER (deoxycholic acid), EC 2.4.1.17
   3alpha,12alpha-dihydroxy-5beta-cholanate + UDP-glucuronate -> UDP + Deoxycholic acid-24glucuronide, CDA-24G  (endoplasmic reticulum)
   Genes: UGT2B7 or UGT2A1
   Evidence: PMID 23756265, 21995321 Closed in the default model.

184. UDP-Glucuronosyltransferase (UGT) ER (deoxycholic acid), EC 2.4.1.17
   3alpha,12alpha-dihydroxy-5beta-cholanate + UDP-glucuronate -> UDP + Deoxycholic acid-3glucuronide, CDA-3G  (endoplasmic reticulum)
   Genes: UGT2B7 or UGT2A1
   Evidence: PMID 23756265, 21995321 Closed in the default model.

185. MAR01840, EC 1.14.13.95
   H+ + lithocholate + NADPH + O2 -> 3alpha,12alpha-dihydroxy-5beta-cholanate + H2O + NADP+  (endoplasmic reticulum)
   Genes: CYP8B1
   Evidence: PMID 11980911
   MetaNetX MNXR103708 Closed in the default model.

186. MAR01842, EC 6.2.1.-, 2.3.1.65
   AMP + H+ + PPi + taurolithocholate -> ATP + lithocholate + taurine  (peroxisome)
   Genes: BAAT
   Evidence: PMID 11980911, 11980911 Closed in the default model.

187. MAR01843, EC 2.8.2.14
   PAPS + taurolithocholate -> H+ + PAP + sulfotaurolithocholate  (cytosol)
   Genes: SULT2A1
   KEGG R03987; MetaNetX MNXR108572 Closed in the default model.

188. MAR01846, EC 2.8.2.14
   glycolithocholate + PAPS -> H+ + PAP + sulfoglycolithocholate  (cytosol)
   Genes: SULT2A1

189. MAR03908, EC 1.13.11.20
   cysteine + O2 -> 3-sulfinoalanine + 2 H+  (cytosol)
   Genes: CDO1
   Evidence: PMID 7524679
   Rhea 20442, 20441; KEGG R00893; MetaNetX MNXR96993

190. MAR03910, EC 4.1.1.15, 4.1.1.29
   3-sulfinoalanine + 2 H+ -> CO2 + hypotaurine  (cytosol)
   Genes: GAD1 or GAD2 or CSAD
   Evidence: PMID 1516767, 6128735, 6956856
   KEGG R02466; MetaNetX MNXR107527, MNXR94978 Closed in the default model.

191. MAR08063
   2 3-sulfinoalanine + 2 H+ + O2 -> 2 L-cysteate  (cytosol)
   MetaNetX MNXR94979 Closed in the default model.

192. MAR08065, EC 4.1.1.15, 4.1.1.29
   H+ + L-cysteate -> CO2 + taurine  (cytosol)
   Genes: GAD1 or GAD2 or CSAD
   Rhea 25222, 25221; KEGG R01682; MetaNetX MNXR101032 Closed in the default model.

193. MAR04679, EC 1.13.11.19
   cysteamine + O2 -> H+ + hypotaurine  (cytosol)
   Genes: ADO
   Evidence: PMID 17153586, 17581819, 3657558
   Rhea 14410, 14409; KEGG R02467; MetaNetX MNXR107528, MNXR96988

194. MAR08064
   2 3-sulfinoalanine + 2 H+ + O2 -> 2 L-cysteate  (mitochondria)

195. Cytochrome P450, Family 46, Subfamily A, Polypeptide 1
   cholesterol + H+ + NADPH + O2 -> H2O + NADP+ + 24-hydroxycholesterol  (endoplasmic reticulum)
   Genes: CYP46A1
   MetaNetX MNXR102288 Closed in the default model.

196. Oxysterol 7-Alpha-Hydroxylase, EC 1.14.13.15
   H+ + NADPH + O2 + 24-hydroxycholesterol -> H2O + NADP+ + cholest-5-ene-3beta,7alpha,24(S)-triol  (endoplasmic reticulum)
   Genes: CYP39A1
   MetaNetX MNXR102283 Closed in the default model.

197. Steroid Delta-Isomerase, EC 5.3.3.1
   NAD+ + 20-hydroxycholesterol -> H+ + NADH + 7alpha-hydroxycholest-4-en-3-one  (mitochondria)
   Genes: HSD3B1 or HSD3B2
   Evidence: PMID 10599696, 11067870, 11454857, 1401999
   MetaNetX MNXR103539 Closed in the default model.

198. 3Alpha-Hydroxysteroid 3-Dehydrogenase (Si-Specific), EC 1.1.1.50
   5beta-cholestane-3alpha,7alpha-diol + 2 NADP+ -> 2 H+ + 2 NADPH + 7alpha-hydroxycholest-4-en-3-one  (mitochondria)
   Evidence: PMID 11454857
   MetaNetX MNXR103545 Closed in the default model.

199. Formation of 7-Ketolithocholate
   H+ + NADPH + O2 + Chenodeoxycholate -> 2 H2O + NADP+ + 7-Ketolithocholate  (cytosol)
   Evidence: PMID 11344576, 6631218

200. Formation of Ursodeoxycholate
   H+ + NADPH + 7-Ketolithocholate -> NADP+ + ursodeoxycholate  (cytosol)
   Evidence: PMID 11344576, 6631218

201. Formation of Ursodeoxycholyl Coa
   ATP + CoA + ursodeoxycholate -> AMP + PPi + Ursodeoxycholyl Coenzyme A  (cytosol)
   Evidence: PMID 11344576, 6631218 Closed in the default model.

202. Ursodeoxycholic acid sulfotransferase, EC 2.8.2.14
   PAPS + ursodeoxycholate -> H+ + PAP + Ursodeoxycholic acid 3-sulfate  (cytosol)
   Genes: SULT2A1
   Evidence: PMID 16949895, 19131563, 25210150

203. MAR10128
   ATP + CoA + ursodeoxycholate -> AMP + PPi + ursodeoxycholoyl-CoA  (cytosol)

204. MAR10129
   H2O + ursodeoxycholoyl-CoA -> CoA + H+ + ursodeoxycholate  (cytosol) Closed in the default model.

205. 3-dehydro-chenodehydroxycholic acid formation, EC 1.14.13.97
   H+ + NADPH + O2 + Chenodeoxycholate -> 2 H2O + NADP+ + 3-Dehydrochenodeoxychollyc acid; 7oxo-3alpha-hydroxy-5beta-cholan-24-oic acid  (cytosol)
   Genes: CYP3A4
   Evidence: PMID 15708356, 17263554 Closed in the default model.

206. UDP-Glucuronosyltransferase (UGT) (cholic acid), EC 2.4.1.17
   cholate + UDP-glucuronate -> UDP + Cholic acid-24glucuronide, CA-24G  (endoplasmic reticulum)
   Genes: UGT2A1
   Evidence: PMID 10529008, 8244999, 21995321, 23756265 Closed in the default model.

207. UDP-Glucuronosyltransferase (UGT) cytosolic (chenodeoxycholic acid), EC 2.4.1.17
   UDP-glucuronate + Chenodeoxycholate -> UDP + Chenodeoxycholic acid-24glucuronide, CDCA-24G  (cytosol)
   Genes: UGT2A3 or UGT2A1 or UGT1A3
   Evidence: PMID 17058234, 23756265, 25210150 Closed in the default model.

208. UDP-Glucuronosyltransferase (UGT) (chenodeoxycholic acid), EC 2.4.1.17
   UDP-glucuronate + Chenodeoxycholate -> UDP + Chenodeoxycholic acid-24glucuronide, CDCA-24G  (endoplasmic reticulum)
   Genes: UGT2A3 or UGT2A1 or UGT1A3
   Evidence: PMID 17058234, 23756265, 25210150 Closed in the default model.

209. UDP-Glucuronosyltransferase (UGT) cytosolic (chenodeoxycholic acid), EC 2.4.1.17
   UDP-glucuronate + Chenodeoxycholate -> UDP + Chenodeoxycholic acid-3glucuronide, CDCA-3G  (cytosol)
   Genes: UGT2A3 or UGT2B7 or UGT2A1
   Evidence: PMID 17058234, 23756265, 25210150, 16749861, 10529008 Closed in the default model.

210. UDP-Glucuronosyltransferase (UGT) ER (chenodeoxycholic acid), EC 2.4.1.17
   UDP-glucuronate + Chenodeoxycholate -> UDP + Chenodeoxycholic acid-3glucuronide, CDCA-3G  (endoplasmic reticulum)
   Genes: UGT2A3 or UGT2B7 or UGT2A1
   Evidence: PMID 17058234, 23756265, 25210150, 16749861, 10529008 Closed in the default model.

211. Chenodeoxycholic acid 6alpha-hydroxylase, EC 1.14.13.97
   H+ + NADPH + O2 + Chenodeoxycholate -> H2O + NADP+ + Hyocholic acid; gamma-Muricholate  (cytosol)
   Genes: CYP3A4
   Evidence: PMID 10216279, 17263554 Closed in the default model.

212. UDP-Glucuronosyltransferase (UGT) cytosolic (hyocholic acid), EC 2.4.1.17
   UDP-glucuronate + Hyocholic acid; gamma-Muricholate -> UDP + Hyocholic acid-24glucuronide, HCA-24G  (cytosol)
   Genes: UGT2A3 or UGT2B7 or UGT2A1
   Evidence: PMID 10529008, 8244999, 21995321, 23756265 Closed in the default model.

213. UDP-Glucuronosyltransferase (UGT) cytosolic (hyocholic acid), EC 2.4.1.17
   UDP-glucuronate + Hyocholic acid; gamma-Muricholate -> UDP + Hyocholic acid-6glucuronide, HCA-6G  (cytosol)
   Genes: UGT2B4 or UGT2B7
   Evidence: PMID 10529008, 8244999, 23756265 Closed in the default model.

214. UDP-Glucuronosyltransferase (UGT) (hyocholic acid), EC 2.4.1.17
   UDP-glucuronate + Hyocholic acid; gamma-Muricholate -> UDP + Hyocholic acid-24glucuronide, HCA-24G  (endoplasmic reticulum)
   Genes: UGT2A3 or UGT2B7 or UGT2A1
   Evidence: PMID 10529008, 8244999, 21995321, 23756265 Closed in the default model.

215. UDP-Glucuronosyltransferase (UGT) ER (hyocholic acid), EC 2.4.1.17
   UDP-glucuronate + Hyocholic acid; gamma-Muricholate -> UDP + Hyocholic acid-6glucuronide, HCA-6G  (endoplasmic reticulum)
   Genes: UGT2B4 or UGT2B7
   Evidence: PMID 10529008, 8244999, 23756265 Closed in the default model.

216. UDP-Glucuronosyltransferase (UGT) (hyodeoxycholic acid), EC 2.4.1.17
   UDP-glucuronate + hyodeoxycholate -> H+ + UDP + Hyodeoxycholic acid-24glucuronide, HDCA-24G  (endoplasmic reticulum)
   Genes: UGT2A3 or UGT2A1 or UGT1A3
   Evidence: PMID 10529008, 8244999, 21995321, 23756265 Closed in the default model.

217. UDP-Glucuronosyltransferase (UGT) ER (hyodeoxycholic acid), EC 2.4.1.17
   UDP-glucuronate + hyodeoxycholate -> H+ + UDP + Hyodeoxycholic acid-6glucuronide, HDCA-6G  (endoplasmic reticulum)
   Genes: UGT2A3 or UGT2B4 or UGT2B7 or UGT2A1
   Evidence: PMID 10529008, 8244999, 23756265 Closed in the default model.

218. UDP-Glucuronosyltransferase (UGT) ER (lithocholic acid), EC 2.4.1.17
   lithocholate + UDP-glucuronate -> UDP + Lithocholic acid-24glucuronide, CDCA-24G  (endoplasmic reticulum)
   Genes: UGT2A3 or UGT2B7 or UGT2A1 or UGT1A3
   Evidence: PMID 17058234, 23756265, 25210150 Closed in the default model.

219. UDP-Glucuronosyltransferase (UGT) ER (lithocholic acid), EC 2.4.1.17
   lithocholate + UDP-glucuronate -> UDP + Lithocholic acid-3glucuronide, CDCA-3G  (endoplasmic reticulum)
   Genes: UGT2A3 or UGT2B7 or UGT2A1
   Evidence: PMID 17058234, 23756265, 25210150, 16749861, 10529008, 21995321 Closed in the default model.

220. Taurodeoxycholic acid sulfotransferase, EC 2.8.2.14
   PAPS + taurodeoxycholate -> H+ + PAP + Taurodeoxycholic acid 3-sulfate  (cytosol)
   Genes: SULT2A1
   Evidence: PMID 16949895, 19131563, 25210150 Closed in the default model.

221. MAR10080
   ATP + CoA + alpha-muricholic acid -> AMP + PPi + alpha-muricholoyl-CoA  (cytosol)
   Evidence: PMID 17404808, 19498215 Closed in the default model.

222. MAR10092
   H2O + alpha-muricholoyl-CoA -> CoA + H+ + alpha-muricholic acid  (cytosol)
   Evidence: PMID 12810727, 6884990 Closed in the default model.

223. MAR10094, EC 6.2.1.7
   ATP + CoA + beta-muricholic acid -> AMP + PPi + beta-muricholoyl-CoA  (cytosol)
   Evidence: PMID 12810727, 6884990 Closed in the default model.

224. MAR10095
   H2O + beta-muricholoyl-CoA -> CoA + H+ + beta-muricholic acid  (cytosol)
   Evidence: PMID 12810727, 6884990 Closed in the default model.

225. MAR10097, EC 6.2.1.7
   ATP + CoA + omega-muricholic acid -> AMP + PPi + omega-muricholoyl-CoA  (cytosol)
   Evidence: PMID 12810727, 6884990

226. MAR10098
   H2O + omega-muricholoyl-CoA -> CoA + H+ + omega-muricholic acid  (cytosol)
   Evidence: PMID 12810727, 6884990 Closed in the default model.

227. MAR10105, EC 6.2.1.7
   ATP + CoA + hyocholic acid -> AMP + PPi + hyocholoyl-CoA  (cytosol)
   Evidence: PMID 12810727, 6884990

228. MAR10106
   H2O + hyocholoyl-CoA -> CoA + H+ + hyocholic acid  (cytosol)
   Evidence: PMID 12810727, 6884990 Closed in the default model.

229. MAR10111, EC 6.2.1.7
   ATP + CoA + dehydrocholic acid -> AMP + PPi + dehydrocholoyl-CoA  (cytosol)
   Evidence: PMID 12810727, 6884990

230. MAR10112
   H2O + dehydrocholoyl-CoA -> CoA + H+ + dehydrocholic acid  (cytosol)
   Evidence: PMID 12810727, 6884990 Closed in the default model.